AGORA2 Escherichia coli KTE163: Tryptophan metabolism
Organism: Escherichia coli KTE163
18 reactions and 29 genes.

1. 5-Hydroxy-L-Tryptophan Decarboxy-Lyase, EC 4.1.1.28
   5-hydroxy-L-tryptophan + proton => Carbon dioxide + Serotonin  (cytosol)
   Genes: WP_001005579.1 or WKG_RS02380
   MetaNetX MNXR95078

2. 5-Hydroxykynurenamine Decarboxy-Lyase, EC 4.1.1.28
   5-hydroxykynurenine + proton => 5-Hydroxykynurenamine + Carbon dioxide  (cytosol)
   Genes: WKG_RS02380 or WP_001005579.1
   MetaNetX MNXR279

3. Acetyl Coenzyme A C-Acetyltransferase, EC 2.3.1.9
   2 Acetyl-CoA <=> Acetoacetyl-CoA + Coenzyme A  (cytosol)
   Genes: (WKG_RS02915 or WKG_RS10945 or WKG_RS10385 or WP_000438729.1 or WP_000531954.1) or (WP_000786527.1 or WKG_RS02915 or WKG_RS08110 or WKG_RS10945 or WKG_RS10385 or WP_000656029.1)
   Rhea 21039; KEGG R00238; MetaNetX MNXR95194

4. anthranilate synthase, EC 4.1.3.27
   chorismate + L-glutamine => anthranilate + L-glutamate + proton + Pyruvate  (cytosol)
   Genes: 1169396.3.1401_2_5.peg or 1169396.3.1402_1.peg or 1169396.3.2287_1.peg
   MetaNetX MNXR32743

5. anthranilate phosphoribosyltransferase, EC 2.4.2.18
   anthranilate + 5-Phospho-alpha-D-ribose 1-diphosphate => Diphosphate + N-(5-Phospho-D-ribosyl)anthranilate  (cytosol)
   Genes: 1169396.3.1401_2_5.peg
   MetaNetX MNXR68365

6. phosphoribosylanthranilate isomerase, EC 5.3.1.24
   N-(5-Phospho-D-ribosyl)anthranilate <=> 1-(2-Carboxyphenylamino)-1-deoxy-D-ribulose 5-phosphate  (cytosol)
   Genes: 1169396.3.1400_9_6.peg
   MetaNetX MNXR4422

7. indole-3-glycerol-phosphate synthase, EC 4.1.1.48
   1-(2-Carboxyphenylamino)-1-deoxy-D-ribulose 5-phosphate + proton => C-(3-Indolyl)-glycerol 3-phosphate + Carbon dioxide + Water  (cytosol)
   Genes: 1169396.3.1400_9_6.peg
   MetaNetX MNXR3091

8. tryptophan synthase (indoleglycerol phosphate), EC 4.2.1.20
   C-(3-Indolyl)-glycerol 3-phosphate + L-serine => Glyceraldehyde 3-phosphate + Water + L-tryptophan  (cytosol)
   Genes: 1169396.3.1398_10.peg or 1169396.3.1399_11.peg
   MetaNetX MNXR7565

9. (1S,2R)-1-C-(indol-3-yl)glycerol 3-phosphate, EC 4.2.1.20
   C-(3-Indolyl)-glycerol 3-phosphate <=> Glyceraldehyde 3-phosphate + Indole  (cytosol)
   Genes: (WKG_RS16600 and WKG_RS16605) or WKG_RS21070
   MetaNetX MNXR9546

10. tryptophan synthase (indole), EC 4.2.1.122, 4.2.1.20
   Indole + L-serine => Water + L-tryptophan  (cytosol)
   Genes: (WKG_RS16600 and WKG_RS16605) or WKG_RS21070

11. L-Tryptophan Decarboxy-Lyase, EC 4.1.1.28
   proton + L-tryptophan => Carbon dioxide + Tryptamine  (cytosol)
   Genes: WKG_RS02380 or WP_001005579.1
   Rhea 30342; KEGG R00685; MetaNetX MNXR101250

12. Tryptophan 2-monooxygenase, EC 1.13.12.3
   O2 + L-tryptophan => Carbon dioxide + Water + Indole-3-acetamide  (cytosol)
   MetaNetX MNXR7538

13. Tryptophanase (L-tryptophan) irreversible
   Water + L-tryptophan => Indole + Ammonium + Pyruvate  (cytosol)

14. anthranilate synthase 2, EC 4.1.3.27
   chorismate + Ammonium => anthranilate + Water + proton + Pyruvate  (cytosol)
   Genes: (WKG_RS16585 and WKG_RS16590) or (WKG_RS21610 or WP_000052202.1)
   MetaNetX MNXR81688

15. 5-(2-Formylethyl)-4,6-dihydroxypicolinate: NADP+ Oxidoreductase
   5-(beta-Formylethyl)-4,6-dihydroxypicolinate + Water + Nicotinamide adenine dinucleotide phosphate <=> 5-(beta-Carboxyethyl)-4,6-dihydroxypicolinate + 2 proton + Nicotinamide adenine dinucleotide phosphate - reduced  (cytosol)
   Genes: WKG_RS05040 or WP_001289162.1 or WP_000799956.1

16. 5-(2-Formylethyl)-4,6-dihydroxypicolinate: NAD+ Oxidoreductase
   5-(beta-Formylethyl)-4,6-dihydroxypicolinate + Water + Nicotinamide adenine dinucleotide <=> 5-(beta-Carboxyethyl)-4,6-dihydroxypicolinate + 2 proton + Nicotinamide adenine dinucleotide - reduced  (cytosol)
   Genes: WP_000799956.1 or WP_001289162.1 or WKG_RS05040

17. Catalase, EC 1.11.1.6
   2 3-hydroxyanthranilate + 4 O2 => Cinnavalininate + 2 Hydrogen peroxide + 4 proton + 2 superoxide  (cytosol)
   Genes: WKG_RS02440 or WKG_RS13570
   KEGG R02670

18. Picolinic Acid Decarboxylase, EC 4.1.1.45
   cis,cis-2-amino-3-(3-oxoprop-1-enyl)but-2-enedioate + proton => 2-aminomuconate 6-semialdehyde(1-) + Carbon dioxide  (cytosol)
   Genes: WP_001265681.1
   Rhea 16560; KEGG R04323; MetaNetX MNXR102410